AGORA2 Escherichia coli KTE115: Drug metabolism
Organism: Escherichia coli KTE115
185 reactions and 4 genes.

- 1-hydroxy S-ibuprofen-glucuronide + H2O => 1-hydroxy S-ibuprofen + D-glucuronate + H+ in the cytosol. 1-hydroxy S-ibuprofen beta-glucuronidase, encoded by 1182707.3.1761_56.peg.
- 1-OH-midazolam-glucuronide + H2O => 1-OH-midazolam + D-glucuronate in the cytosol. 1-OH-midazolam-glucuronide beta-glucuronidase, encoded by 1182707.3.1761_56.peg.
- 2-hydroxy-atorvastatin-acyl-glucuronide + H2O => 2-hydroxy-atorvastatin-acid / ortho-hydroxy-atorvastatin acid + D-glucuronate + H+ in the cytosol. 2-hydroxy-atorvastatin-acyl-glucuronide beta-glucuronidase, encoded by 1182707.3.1761_56.peg.
- 2-hydroxy-atorvastatin-lactone-glucuronide + H2O => 2-hydroxy-atorvastatin-lactone / ortho-hydroxy-atorvastatin lactone + D-glucuronate in the cytosol. 2-hydroxy-atorvastatin-lactone-glucuronide beta-glucuronidase, encoded by 1182707.3.1761_56.peg.
- 2-hydroxy S-ibuprofen-glucuronide + H2O => 2-hydroxy-S-ibuprofen + D-glucuronate + H+ in the cytosol. 2-hydroxy-S-ibuprofen beta-glucuronidase, encoded by 1182707.3.1761_56.peg.
- 2-Hydroxy Carbamazepine Glucuronide + H2O => 2-Hydroxycarbamazepine + D-glucuronate in the cytosol. 2-Hydroxy Carbamazepine Glucuronide beta-glucuronidase, encoded by 1182707.3.1761_56.peg.
- 2-Hydroxymetronidazole Glucuronide + H2O => 2-Hydroxymetronidazole + D-glucuronate in the cytosol. 2-Hydroxymetronidazole Glucuronide beta-glucuronidase, encoded by 1182707.3.1761_56.peg.
- 3-hydroxy S-ibuprofen-glucuronide + H2O => 3-hydroxy S-ibuprofen + D-glucuronate + H+ in the cytosol. 3-hydroxy S-ibuprofen beta-glucuronidase, encoded by 1182707.3.1761_56.peg.
- 3-Hydroxy Carbamazepine Glucuronide + H2O => 3-Hydroxycarbamazepine + D-glucuronate in the cytosol. 3-Hydroxy Carbamazepine Glucuronide beta-glucuronidase, encoded by 1182707.3.1761_56.peg.
- 3-Hydroxydesloratadine Glucuronide + H2O => 3-Hydroxydesloratadine + D-glucuronate in the cytosol. 3-Hydroxydesloratadine Glucuronide beta-glucuronidase, encoded by 1182707.3.1761_56.peg.
- 3-Hydroxy N-Desethylamiodarone Glucuronide (3-Hydroxy_MDEA_Glc) (M15) + H2O => 3-Hydroxy N-Desethylamiodarone (3-Hydroxy_MDEA) (M8) + D-glucuronate in the cytosol. 3-Hydroxy N-Desethylamiodarone Glucuronide (3-Hydroxy_MDEA_Glc) (M15) beta-glucuronidase, encoded by 1182707.3.1761_56.peg.
- 3-Hydroxymorphinan O-Glucuronide + H2O => 3-Hydroxymorphinan + D-glucuronate in the cytosol. 3-Hydroxymorphinan O-Glucuronide beta-glucuronidase, encoded by 1182707.3.1761_56.peg.
- 4-Dehydroxytempol 1-O-Glucuronide + H2O => 4-Dehydroxytempol + D-glucuronate + H+ in the cytosol. 4-Dehydroxytempol 1-O-Glucuronide beta-glucuronidase, encoded by 1182707.3.1761_56.peg.
- 4-OH-midazolam-glucuronide + H2O => 4-OH-midazolam + D-glucuronate in the cytosol. 4-OH-midazolam-glucuronide beta-glucuronidase, encoded by 1182707.3.1761_56.peg.
- 4-Hydroxydiclofenac Glucuronide + H2O => 4-Hydroxydiclofenac + D-glucuronate + H+ in the cytosol. 4-Hydroxydiclofenac Glucuronide beta-glucuronidase, encoded by 1182707.3.1761_56.peg.
- 4-Hydroxybenzyl Ketoprofen Glucuronide + H2O => 4-Hydroxybenzyl Ketoprofen + D-glucuronate + H+ in the cytosol. 4-Hydroxybenzyl Ketoprofen Glucuronide beta-glucuronidase, encoded by 1182707.3.1761_56.peg.
- 4-Hydroxy Levamisole Glucuronide + H2O => 4-Hydroxy Levamisole (M1) + D-glucuronate in the cytosol. 4-Hydroxy Levamisole Glucuronide beta-glucuronidase, encoded by 1182707.3.1761_56.peg.
- 4-Hydroxymethamphetamine Glucuronide + H2O => 4-Hydroxymethamphetamine + D-glucuronate + H+ in the cytosol. 4-Hydroxymethamphetamine Glucuronide beta-glucuronidase, encoded by 1182707.3.1761_56.peg.
- 4-Hydroxypropranolol Glucuronide + H2O => 4-Hydroxypropanolol + D-glucuronate in the cytosol. 4-Hydroxypropranolol Glucuronide beta-glucuronidase, encoded by 1182707.3.1761_56.peg.
- 4-Hydroxy Triazolam Glucuronide + H2O => 4-Hydroxytriazolam + D-glucuronate in the cytosol. 4-Hydroxy Triazolam Glucuronide beta-glucuronidase, encoded by 1182707.3.1761_56.peg.
- 4-Hydroxyvoriconazole Glucuronide + H2O => 4-Hydroxyvoriconazole + D-glucuronate + H+ in the cytosol. 4-Hydroxyvoriconazole Glucuronide beta-glucuronidase, encoded by 1182707.3.1761_56.peg.
- 5,6-Dihydro-5-fluorouracil + NADP+ <=> 5-Fluorouracil + H+ + NADPH in the cytosol. Dihydrouracil Dehydrogenase (NADP) (5,6-dihydro-fluorouracil), encoded by 1182707.3.2366_36.peg.
- 5-hydroxy-fluvastatin-glucuronide + H2O => 5-hydroxy-fluvastatin + D-glucuronate in the cytosol. 5-hydroxy-fluvastatin-glucuronide beta-glucuronidase, encoded by 1182707.3.1761_56.peg.
- 5-Hydroxy-Sulfapyridine-O-Glucuronide + H2O => 5-Hydroxy-Sulfapyridine + D-glucuronate + H+ in the cytosol. 5-Hydroxy-Sulfapyridine-O-Glucuronide beta-glucuronidase, encoded by 1182707.3.1761_56.peg.
- 6-beta-OH-gliclazide-glucuronide + H2O => 6-beta-OH-gliclazide + D-glucuronate in the cytosol. 6-beta-OH-gliclazide-glucuronide beta-glucuronidase, encoded by 1182707.3.1761_56.peg.
- 6-hydroxy-fluvastatin-glucuronide + H2O => 6-hydroxy-fluvastatin + D-glucuronate in the cytosol. 6-hydroxy-fluvastatin-glucuronide beta-glucuronidase, encoded by 1182707.3.1761_56.peg.
- 7-beta-OH-gliclazide-glucuronide + H2O => 7-beta-OH-gliclazide + D-glucuronate in the cytosol. 7-beta-OH-gliclazide beta-glucuronidase, encoded by 1182707.3.1761_56.peg.
- 7-hydroxy-Efavirenz Glucuronide + H2O => 7-hydroxy-Efavirenz + D-glucuronate + H+ in the cytosol. 7-hydroxy-Efavirenz Glucuronide beta-glucuronidase, encoded by 1182707.3.1761_56.peg.
- 8,14-Dihydroxyefavirenz Glucuronide + H2O => 8,14-Dihydroxyefavirenz + D-glucuronate + H+ in the cytosol. 8 14-Dihydroxyefavirenz Glucuronide beta-glucuronidase, encoded by 1182707.3.1761_56.peg.
- 8-hydroxy-Efavirenz Glucuronide + H2O => 8-hydroxy-Efavirenz + D-glucuronate + H+ in the cytosol. 8-hydroxy-Efavirenz Glucuronide beta-glucuronidase, encoded by 1182707.3.1761_56.peg.
- 5-Aminosalicylic Acid (Mesalamine) + Acetyl-CoA => N-Acetyl-5-Aminosalicylic Acid + CoA in the cytosol. 5-aminosalicylic acid acetylation, encoded by 1182707.3.1566_48.peg.
- Acetaminophen glucuronide + H2O => acetaminophen/ paracetamol + D-glucuronate in the cytosol. Acetaminophen glucuronide beta-glucuronidase, encoded by 1182707.3.1761_56.peg.
- Acetaminophen Glucuronide + H2O => acetaminophen/ paracetamol + D-glucuronate in the cytosol. Acetaminophen Glucuronide beta-glucuronidase, encoded by 1182707.3.1761_56.peg.
- Acetyl 4-Aminobenzoylglycine Glucuronide + H2O => Acetyl 4-Aminobenzoylglycine + D-glucuronate in the cytosol. Acetyl 4-Aminobenzoylglycine Glucuronide beta-glucuronidase, encoded by 1182707.3.1761_56.peg.
- O2 [periplasm] + R788 (Fostamatinib) [periplasm] => CO2 [periplasm] + H+ [cytosol] + phosphate [cytosol] + R406 [periplasm]. Glycerone Phosphate Phosphohydrolase (Fostamatinib), periplasmatic, no gene assigned.
- 4-Hydroxyalprazolam Glucuronide + H2O => 4-Hydroxyalprazolam + D-glucuronate in the cytosol. 4-Hydroxyalprazolam Glucuronide beta-glucuronidase, encoded by 1182707.3.1761_56.peg.
- Alpha-Hydroxyalprazolam Glucuronide + H2O => Alpha-Hydroxyalprazolam + D-glucuronate in the cytosol. Alpha-Hydroxyalprazolam Glucuronide beta-glucuronidase, encoded by 1182707.3.1761_56.peg.
- Desmethylalfentanil Glucuronide (AM14 Glucuronide) + H2O => Desmethylalfentanil (AM14) + D-glucuronate + H+ in the cytosol. Desmethylalfentanil Glucuronide (AM14 Glucuronide) beta-glucuronidase, encoded by 1182707.3.1761_56.peg.
- AM1c-glucuronide (cyclosporine) + H2O => AM1c (cyclosporine) + D-glucuronate in the cytosol. AM1c-glucuronide (cyclosporine) beta-glucuronidase, encoded by 1182707.3.1761_56.peg.
- N-(4-Hydroxyphenyl)Propanamide Glucuronide (AM5 Glucuronide) + H2O => N-(4-Hydroxyphenyl)Propanamide (AM5) + D-glucuronate + H+ in the cytosol. N-(4-Hydroxyphenyl)Propanamide Glucuronide (AM5 Glucuronide) beta-glucuronidase, encoded by 1182707.3.1761_56.peg.
- Desmethylnoralfentanil Glucuronide (AM6 Glucuronide) + H2O => Desmethylnoralfentanil (AM6) + D-glucuronate + H+ in the cytosol. Desmethylnoralfentanil Glucuronide (AM6 Glucuronide) beta-glucuronidase, encoded by 1182707.3.1761_56.peg.
- Carboxylamiodarone Glucuronide (M19) + H2O => Carboxylamiodarone (M12) + D-glucuronate + H+ in the cytosol. Carboxylamiodarone Glucuronide (M19) beta-glucuronidase, encoded by 1182707.3.1761_56.peg.
- Amiodarone Glucuronide (M16) + H2O => Amiodarone + D-glucuronate + H+ in the cytosol. Amiodarone Glucuronide (M16) beta-glucuronidase, encoded by 1182707.3.1761_56.peg.
- Amantadine M6 Glucuronide + H2O => Oxidation Product Of M3 M6 + D-glucuronate in the cytosol. Amantadine M6 Glucuronide beta-glucuronidase, encoded by 1182707.3.1761_56.peg.
- 4-Aminobenzoylglycine Glucuronide + H2O => 4-Aminobenzoylglycine + D-glucuronate in the cytosol. 4-Aminobenzoylglycine Glucuronide beta-glucuronidase, encoded by 1182707.3.1761_56.peg.
- atorvastatin-acyl-glucuronide / G2 => atorvastatin-lactone + D-glucuronate in the cytosol. atorvastatin-acyl-glucuronide / G2 beta-glucuronidase, encoded by 1182707.3.1761_56.peg.
- atorvastatin-ether-glucuronide -G1 + 2 H2O => atorvastatin-acid + 2 D-glucuronate in the cytosol. atorvastatin-ether-glucuronide -G1 beta-glucuronidase, encoded by 1182707.3.1761_56.peg.
- atorvastatin-lactone-ether-glucuronide / G3 + H2O => atorvastatin-lactone + D-glucuronate in the cytosol. atorvastatin-lactone-ether-glucuronide / G3 beta-glucuronidase, encoded by 1182707.3.1761_56.peg.
- Bis-(P-Hydroxy-Phenyl)-Pyridyl-2-Methane Glucuronide + H2O => (Bis-(P-Hydroxyphenyl)-Pyridyl-2-Methane + D-glucuronate + H+ in the cytosol. Bis-(P-Hydroxy-Phenyl)-Pyridyl-2-Methane Glucuronide beta-glucuronidase, encoded by 1182707.3.1761_56.peg.
- BILR M10 + H2O => BILR 355 + D-glucuronate + H+ in the cytosol. BILR M10 beta-glucuronidase, encoded by 1182707.3.1761_56.peg.
- BILR M12 + H2O => BILR M7 + D-glucuronate + H+ in the cytosol. BILR M12 beta-glucuronidase, encoded by 1182707.3.1761_56.peg.
- BILR M15 + H2O => BILR M14 + D-glucuronate + H+ in the cytosol. BILR M15 beta-glucuronidase, encoded by 1182707.3.1761_56.peg.
- BILR M16 + H2O => BILR 355 + D-glucuronate + H+ in the cytosol. BILR M16 beta-glucuronidase, encoded by 1182707.3.1761_56.peg.
- Bosentan Glucuronide + H2O => Bosentan + D-glucuronate + H+ in the cytosol. Bosentan Glucuronide beta-glucuronidase, encoded by 1182707.3.1761_56.peg.
- Benzoic Acid Glucuronide + H2O => benzoate + D-glucuronate + H+ in the cytosol. Benzoic Acid Glucuronide beta-glucuronidase, encoded by 1182707.3.1761_56.peg.
- Chloramphenicol [periplasm] + H+ [cytosol] + NADPH [cytosol] <=> H2O [cytosol] + NADP+ [cytosol] + Nitrosochloramphenicol [periplasm]. Chloramphenicol Microbiota nitroreduction, periplasmatic, no gene assigned.
- S-carboxy ibuprofen glucuronide + H2O => S-carboxy ibuprofen + D-glucuronate + H+ in the cytosol. S-carboxy ibuprofen beta-glucuronidase, encoded by 1182707.3.1761_56.peg.
- Carbamazepine Glucuronide + H2O => Carbamazepine + D-glucuronate in the cytosol. Carbamazepine Glucuronide beta-glucuronidase, encoded by 1182707.3.1761_56.peg.
- 4 H+ [cytosol] + 0.5 O2 [cytosol] + Ubiquinol-8 [cytosol] => H2O [cytosol] + 4 H+ [periplasm] + Ubiquinone-8 [cytosol]. Cytochrome Cbb3 oxidase (Ubiquinol), periplasmatic, no gene assigned.
- CD6168 Glucuronide + H2O => CD6168 + D-glucuronate + 2 H+ in the cytosol. CD6168 Glucuronide beta-glucuronidase, encoded by 1182707.3.1761_56.peg.
- Chloramphenicol 3-Glucuronide + H2O => Chloramphenicol + D-glucuronate in the cytosol. Chloramphenicol 3-Glucuronide beta-glucuronidase, encoded by 1182707.3.1761_56.peg.
- Carboxycelecoxib Glucuronide + H2O => Carboxycelecoxib + D-glucuronate + H+ in the cytosol. Carboxycelecoxib Glucuronide beta-glucuronidase, encoded by 1182707.3.1761_56.peg.
- Celecoxib Glucuronide + H2O => Celecoxib + D-glucuronate in the cytosol. Celecoxib Glucuronide beta-glucuronidase, encoded by 1182707.3.1761_56.peg.
- Clopidogrel Acyl-Beta-D-Glucuronide + H2O => Clopidogrel Carboxylic Acid + D-glucuronate in the cytosol. Clopidogrel Acyl-Beta-D-Glucuronide beta-glucuronidase, encoded by 1182707.3.1761_56.peg.
- cerivastatin-M1-glucuronide + H2O => cerivastatin-M1 + D-glucuronate in the cytosol. cerivastatin-M1-glucuronide beta-glucuronidase, encoded by 1182707.3.1761_56.peg.
- cerivastatin-M23-glucuronide + H2O => cerivastatin-M23 + D-glucuronate in the cytosol. cerivastatin-M23-glucuronide beta-glucuronidase, encoded by 1182707.3.1761_56.peg.
- Clonazepam [periplasm] + 3 H+ [cytosol] + 3 NADPH [cytosol] <=> 7-Aminoclonazepam [periplasm] + 2 H2O [cytosol] + 3 NADP+ [cytosol]. Clonazepam Microbiota nitroreduction, periplasmatic, no gene assigned.
- Deaminated Amiodarone Glucuronide (M14) + H2O => Deaminated Amiodarone (M5) + D-glucuronate in the cytosol. Deaminated Amiodarone Glucuronide (M14) beta-glucuronidase, encoded by 1182707.3.1761_56.peg.
- Diclofenac Acyl Glucuronide + H2O => Diclofenac + D-glucuronate + H+ in the cytosol. Diclofenac Acyl Glucuronide beta-glucuronidase, encoded by 1182707.3.1761_56.peg.
- Di-N-Desethylamiodarone Glucuronide Conjugate (DDEA_Glc) + H2O => Di-N-Desethylamiodarone (DDEA) + D-glucuronate in the cytosol. Di-N-Desethylamiodarone Glucuronide Conjugate (DDEA_Glc) beta-glucuronidase, encoded by 1182707.3.1761_56.peg.
- Desmethylastemozole Glucuronide + H2O => Desmethylastemizole + D-glucuronate in the cytosol. Desmethylastemozole Glucuronide beta-glucuronidase, encoded by 1182707.3.1761_56.peg.
- Digoxin 16-Glucuronide + H2O => Digoxin + D-glucuronate + H+ in the cytosol. Digoxin 16-Glucuronide beta-glucuronidase, encoded by 1182707.3.1761_56.peg.
- Deleobuvir Glucuronide + H2O => Deleobuvir + D-glucuronate + 2 H+ in the cytosol. Deleobuvir Glucuronide beta-glucuronidase, encoded by 1182707.3.1761_56.peg.
- Donepezil Metabolite M11 + H2O => 6-O-Desmethyldonepezil + D-glucuronate in the cytosol. Donepezil Metabolite M11 beta-glucuronidase, encoded by 1182707.3.1761_56.peg.
- Donepezil Metabolite M12 + H2O => 5-O-Desmethyl Donepezil + D-glucuronate in the cytosol. Donepezil Metabolite M12 beta-glucuronidase, encoded by 1182707.3.1761_56.peg.
- Donepezil Metabolite M13 + H2O => Donepezil Metabolite M9 + D-glucuronate in the cytosol. Donepezil Metabolite M13 beta-glucuronidase, encoded by 1182707.3.1761_56.peg.
- Donepezil Metabolite M14 + H2O => Donepezil Metabolite M9 + D-glucuronate in the cytosol. Donepezil Metabolite M14 beta-glucuronidase, encoded by 1182707.3.1761_56.peg.
- Etravarine Dihydroxylated Glucuronide + H2O => Etravarine Dihydroxylated (M4, M5, M6) + D-glucuronate + H+ in the cytosol. Etravarine Dihydroxylated Glucuronide beta-glucuronidase, encoded by 1182707.3.1761_56.peg.
- Dihydroxyvoriconazole Glucuronide + H2O => Dihydroxyvoriconazole + D-glucuronate + H+ in the cytosol. Dihydroxyvoriconazole Glucuronide beta-glucuronidase, encoded by 1182707.3.1761_56.peg.
- Dextrorphan O-Glucuronide + H2O => Dextrorphan + D-glucuronate + H+ in the cytosol. Dextrorphan O-Glucuronide beta-glucuronidase, encoded by 1182707.3.1761_56.peg.
- Efavirenz Glucuronide + H2O => Efavirenz + D-glucuronate + H+ in the cytosol. Efavirenz Glucuronide beta-glucuronidase, encoded by 1182707.3.1761_56.peg.
- Eltrombopag Glucuronide (M2) + H2O => Eltrombopag + D-glucuronate + H+ in the cytosol. Eltrombopag Glucuronide (M2) beta-glucuronidase, encoded by 1182707.3.1761_56.peg.
- Eltrombopag M4 (Glucuronide Conjugate) + H2O => D-glucuronate + H+ + Sb_Y (Intermediate Of M4) in the cytosol. Eltrombopag M4 (Glucuronide Conjugate) beta-glucuronidase, encoded by 1182707.3.1761_56.peg.
- 17beta-estradiol 3-glucosiduronic acid + H2O => Estradiol c + D-glucuronate + H+ in the cytosol. Estradiol-17-glucuronide beta-glucuronidase, encoded by 1182707.3.1761_56.peg.
- 16-Glucuronide-estriol + H2O => Estriol c + D-glucuronate + H+ in the cytosol. Estriol-16-glucuronide beta-glucuronidase, encoded by 1182707.3.1761_56.peg.
- estrone 3-glucosiduronic acid + H2O => Estrone cytosol + D-glucuronate + H+ in the cytosol. Estrone-3-glucuronide beta-glucuronidase, encoded by 1182707.3.1761_56.peg.
- Ezetimibe Glucuronide + H2O => Ezetimibe + D-glucuronate in the cytosol. Ezetimibe Glucuronide beta-glucuronidase, encoded by 1182707.3.1761_56.peg.
- 5-Fluorocytosine + H2O + H+ => 5-Fluorouracil + Ammonium in the cytosol. Cytosine Deaminase (5-Fluorocytosine), encoded by 1182707.3.255.peg.
- 5-Fluorocytosine + H2O + H+ => 5-Fluorouracil + Ammonium in the periplasm. Cytosine Deaminase (5-Fluorocytosine), periplasmatic, no gene assigned.
- fluvstatin-glucuronide + H2O => fluvastatin + D-glucuronate in the cytosol. fluvstatin-glucuronide beta-glucuronidase, encoded by 1182707.3.1761_56.peg.
- des-isopropyl-dihydro-fluvastatin-tetranor-glucuronide + H2O => des-isopropyl-dihydro-fluvastatin-tetranor + D-glucuronate in the cytosol. des-isopropyl-dihydro-fluvastatin-tetranor-glucuronide beta-glucuronidase, encoded by 1182707.3.1761_56.peg.
- Galantamine Glucuronide + H2O => D-glucuronate + Galantamine in the cytosol. Galantamine Glucuronide beta-glucuronidase, encoded by 1182707.3.1761_56.peg.
- Gemfibrozil 1-O-Beta-Glucuronide + H2O => D-glucuronate + Gemfibrozil + H+ in the cytosol. Gemfibrozil 1-O-Beta-Glucuronide beta-glucuronidase, encoded by 1182707.3.1761_56.peg.
- M3 Glucuronide + H2O => D-glucuronate + Gemfibrozil M3 (Benzoic Acid Metabolite) + H+ in the cytosol. M3 Glucuronide beta-glucuronidase, encoded by 1182707.3.1761_56.peg.
- M2 Glucuronide + H2O => D-glucuronate + Gemfibrozil M2 (Benzyl Alcohol Metabolite) + H+ in the cytosol. M2 Glucuronide beta-glucuronidase, encoded by 1182707.3.1761_56.peg.
- M1 Glucuronide + H2O => D-glucuronate + Gemfibrozil M1 (4-Ring Hydroxylated Metabolite) + H+ in the cytosol. M1 Glucuronide beta-glucuronidase, encoded by 1182707.3.1761_56.peg.
- glucuronide-thiomethyl-acetaminophen conjugate + H2O => D-glucuronate + thiomethyl-conjugate-acetaminophen in the cytosol. glucuronide-thiomethyl-acetaminophen conjugate beta-glucuronidase, encoded by 1182707.3.1761_56.peg.
- ATP [cytosol] + H2O [cytosol] + potassium [periplasm] => ADP [cytosol] + H+ [periplasm] + potassium [cytosol] + phosphate [cytosol]. H+/K+ Gastric/Non-Gastric P-ATPase And ABC ATPase, periplasmatic (EC 3.6.3.10, 3.6.3.12), no gene assigned.
- H2O + Hesperetin 3,7-Diglucuronide => D-glucuronate + Hesperetin 7-O-Glucuronide (Aglycone Of Hesperidin) in the cytosol. Hesperetin 3 7-Diglucuronide beta-glucuronidase, encoded by 1182707.3.1761_56.peg.
- H2O + Hesperetin 7-O-Glucuronide (Aglycone Of Hesperidin) => D-glucuronate + Hesperetin in the cytosol. Hesperetin 7-O-Glucuronide (Aglycone Of Hesperidin) beta-glucuronidase, encoded by 1182707.3.1761_56.peg.
- H2O + Hesperetin 3,7-Diglucuronide => D-glucuronate + Hesperetin 3-O-Glucuronide (Aglycone Of Hesperidin) in the cytosol. Hesperetin 3 7-Diglucuronide beta-glucuronidase, encoded by 1182707.3.1761_56.peg.
- H2O + Hesperetin 3-O-Glucuronide (Aglycone Of Hesperidin) => D-glucuronate + Hesperetin in the cytosol. Hesperetin 3-O-Glucuronide (Aglycone Of Hesperidin) beta-glucuronidase, encoded by 1182707.3.1761_56.peg.
- H2O + Hesperetin 3-O-Glucuronide 7-Sulfate => D-glucuronate + H+ + Hesperetin 7-O-Sulfate in the cytosol. Hesperetin 3-O-Glucuronide 7-Sulfate beta-glucuronidase, encoded by 1182707.3.1761_56.peg.
- H2O + Hesperetin 7-O-Glucuronide 3-Sulfate => D-glucuronate + H+ + Hesperetin 3-O-Sulfate in the cytosol. Hesperetin 7-O-Glucuronide 3-Sulfate beta-glucuronidase, encoded by 1182707.3.1761_56.peg.
- H2O + ibuprofen acyl glucuronide => D-glucuronate + H+ + ibuprofen-S in the cytosol. ibuprofen acyl glucuronide beta-glucuronidase, encoded by 1182707.3.1761_56.peg.
- H2O + Indomethacin Glucuronide => D-glucuronate + H+ + Indomethacin in the cytosol. Indomethacin Glucuronide beta-glucuronidase, encoded by 1182707.3.1761_56.peg.
- H2O + Indanyl Glucuronide M1 => D-glucuronate + H+ + Indinavir in the cytosol. Indanyl Glucuronide M1 beta-glucuronidase, encoded by 1182707.3.1761_56.peg.
- Acetyl-CoA + Isoniazid <=> N-Acetylisoniazid + CoA in the cytosol. 5-aminosalicylic acid acetylation, encoded by 1182707.3.1566_48.peg.
- H2O + Isosorbide 5-Mononitrate 2-Beta-D-Glucuronide => D-glucuronate + Isosorbide 5-Mononitrate in the cytosol. Isosorbide 5-Mononitrate 2-Beta-D-Glucuronide beta-glucuronidase, encoded by 1182707.3.1761_56.peg.
- H2O + Ketoprofen Glucuronide => D-glucuronate + H+ + Ketoprofen (2-(3-Benzoylphenyl)Propionic Acid) in the cytosol. Ketoprofen Glucuronide beta-glucuronidase, encoded by 1182707.3.1761_56.peg.
- H2O + Losartan-N1-glucuronide => D-glucuronate + H+ + Losartan in the cytosol. Losartan-N1-glucuronide beta-glucuronidase, encoded by 1182707.3.1761_56.peg.
- H2O + Losartan-M4 (glucuronide derivative) => D-glucuronate + H+ + Losartan-E3174/ losartan-M6 in the cytosol. Losartan-M4 (glucuronide derivative) beta-glucuronidase, encoded by 1182707.3.1761_56.peg.
- H2O + Losartan-N2-glucuronide / Losartan-M7 => D-glucuronate + H+ + Losartan in the cytosol. Losartan-N2-glucuronide / Losartan-M7 beta-glucuronidase, encoded by 1182707.3.1761_56.peg.
- H2O + Midazolam-Glucuronide => D-glucuronate + H+ + Midazolam in the cytosol. Midazolam-glucuronide beta-glucuronidase, encoded by 1182707.3.1761_56.peg.
- H2O + Midazolam Glucuronide => D-glucuronate + Midazolam in the cytosol. Midazolam Glucuronide beta-glucuronidase, encoded by 1182707.3.1761_56.peg.
- H2O + Misonidazole Glucuronide => D-glucuronate + Misonidazole in the cytosol. Misonidazole Glucuronide beta-glucuronidase, encoded by 1182707.3.1761_56.peg.
- H2O + Morphine 3-Glucuronide => D-glucuronate + H+ + Morphine in the cytosol. Morphine 3-Glucuronide beta-glucuronidase, encoded by 1182707.3.1761_56.peg.
- H2O + Morphine 6-Glucuronide => D-glucuronate + H+ + Morphine in the cytosol. Morphine 6-Glucuronide beta-glucuronidase, encoded by 1182707.3.1761_56.peg.
- H2O + Metronidazole Beta-D-Glucuronide => D-glucuronate + Metronidazole in the cytosol. Metronidazole Beta-D-Glucuronide beta-glucuronidase, encoded by 1182707.3.1761_56.peg.
- H2O + Nisoldipine (M5) Glucuronide => D-glucuronate + H+ + Nisoldipine (M5) in the cytosol. Nisoldipine (M5) Glucuronide beta-glucuronidase, encoded by 1182707.3.1761_56.peg.
- H2O + H+ + Norverapamil Glucuronide => D-glucuronate + Norverapamil in the cytosol. Norverapamil Glucuronide beta-glucuronidase, encoded by 1182707.3.1761_56.peg.
- Norverapamil [cytosol] => Norverapamil [periplasm]. beta-glucuronidase reaction product export Norverapamil, periplasmatic, no gene assigned.
- 3 H+ [periplasm] + 3 NADPH [cytosol] + Nitrazepam, Benzalin, Neozepam [periplasm] <=> 7-Amino Nitrozepam [periplasm] + 2 H2O [periplasm] + 3 NADP+ [cytosol]. Nitrazepam Microbiota nitroreduction, periplasmatic, no gene assigned.
- N-Hydroxylated Phenacetin Glucuronide + H2O => N-Hydroxylated Phenacetin + D-glucuronate in the cytosol. N-Hydroxylated Phenacetin Glucuronide beta-glucuronidase, encoded by 1182707.3.1761_56.peg.
- H2O + O-Desmethylepigalantamine Glucuronide => D-glucuronate + O-Desmethylepigalantamine in the cytosol. O-Desmethylepigalantamine Glucuronide beta-glucuronidase, encoded by 1182707.3.1761_56.peg.
- H2O + O-Desmethylgalantamine Glucuronide => D-glucuronate + O-Desmethylgalantamine in the cytosol. O-Desmethylgalantamine Glucuronide beta-glucuronidase, encoded by 1182707.3.1761_56.peg.
- H2O + Etravarine Monohydroxylated Glucuronide (M7) => D-glucuronate + H+ + Etravarine Monohydroxylated (M1, M2, M3) in the cytosol. Etravarine Monohydroxylated Glucuronide (M7) beta-glucuronidase, encoded by 1182707.3.1761_56.peg.
- H2O + Phenobarbital O-Glucuronide => D-glucuronate + P-Hydroxyphenobarbital in the cytosol. Phenobarbital O-Glucuronide beta-glucuronidase, encoded by 1182707.3.1761_56.peg.
- H2O + 3-(3-Hydroxyphenyl)Propionate Glucuronide => D-glucuronate + p-hydroxyphenylpropionic acid in the cytosol. 3-(3-Hydroxyphenyl)Propionate Glucuronide beta-glucuronidase, encoded by 1182707.3.1761_56.peg.
- H2O + Phenacetin Glucuronide => N-Hydroxylated Phenacetin + D-glucuronate in the cytosol. Phenacetin Glucuronide beta-glucuronidase, encoded by 1182707.3.1761_56.peg.
- H2O + Probenecid Acyl Beta-D-Glucuronide => D-glucuronate + H+ + Probenecid in the cytosol. Probenecid Acyl Beta-D-Glucuronide beta-glucuronidase, encoded by 1182707.3.1761_56.peg.
- H2O + Prontosil Glucuronide => D-glucuronate + Prontosil in the cytosol. Prontosil Glucuronide beta-glucuronidase, encoded by 1182707.3.1761_56.peg.
- H2O + Propranolol Glucuronide => D-glucuronate + Propranolol in the cytosol. Propranolol Glucuronide beta-glucuronidase, encoded by 1182707.3.1761_56.peg.
- H2O + Paroxetine Mii Glucuronide => D-glucuronate + H+ + Paroxetine Mii in the cytosol. Paroxetine Mii Glucuronide beta-glucuronidase, encoded by 1182707.3.1761_56.peg.
- H2O + Paroxetine Mi Glucuronide => D-glucuronate + H+ + Paroxetine Mi in the cytosol. Paroxetine Mi Glucuronide beta-glucuronidase, encoded by 1182707.3.1761_56.peg.
- 2 H2O + pitavastatin-glucuronide => 2 D-glucuronate + 2 H+ + pitavastatin in the cytosol. pitavastatin-glucuronide beta-glucuronidase, encoded by 1182707.3.1761_56.peg.
- H2O + pravastatin glucuronide => D-glucuronate + pravastatin in the cytosol. pravastatin glucuronide beta-glucuronidase, encoded by 1182707.3.1761_56.peg.
- H2O + Lactam N-Glucuronide Of R406 => D-glucuronate + H+ + R406 in the cytosol. Lactam N-Glucuronide Of R406 beta-glucuronidase, encoded by 1182707.3.1761_56.peg.
- H2O + Glucuronide R529 => D-glucuronate + H+ + R529 in the cytosol. Glucuronide R529 beta-glucuronidase, encoded by 1182707.3.1761_56.peg.
- H2O + regorafenib-N-ß-glucuronide => D-glucuronate + H+ + Regorafenib in the cytosol. Regorafenib-glucuronide beta-glucuronidase, encoded by 1182707.3.1761_56.peg.
- H2O + Repaglinide Acyl-Beta-D-Glucuronide => D-glucuronate + H+ + Repaglinide in the cytosol. Repaglinide Acyl-Beta-D-Glucuronide beta-glucuronidase, encoded by 1182707.3.1761_56.peg.
- H2O + SKF 104557 Carbamyl Glucuronide => CO2 + D-glucuronate + H+ + SKF 104557 (N-Despropyl Ropinirole) in the cytosol. SKF 104557 Carbamyl Glucuronide beta-glucuronidase, encoded by 1182707.3.1761_56.peg.
- H2O + SKF 96990 Glucuronide => D-glucuronate + SKF 96990 in the cytosol. SKF 96990 Glucuronide beta-glucuronidase, encoded by 1182707.3.1761_56.peg.
- H2O + SKF 89124 Glucuronide => D-glucuronate + Hydroxy Ropinirole in the cytosol. SKF 89124 Glucuronide beta-glucuronidase, encoded by 1182707.3.1761_56.peg.
- 2 H2O + rosuvastatin-glucuronide => 2 D-glucuronate + 2 H+ + rosuvastatin in the cytosol. rosuvastatin-glucuronide beta-glucuronidase, encoded by 1182707.3.1761_56.peg.
- R-6-Hydroxywarfarin Glucuronate + H2O => R-6-Hydroxywarfarin + D-glucuronate + 2 H+ in the cytosol. R-6-Hydroxywarfarin Glucuronate beta-glucuronidase, encoded by 1182707.3.1761_56.peg.
- R-7-Hydroxy Warfarin Glucuronate + H2O => R-7-Hydroxywarfarin + D-glucuronate + 2 H+ in the cytosol. R-7-Hydroxy Warfarin Glucuronate beta-glucuronidase, encoded by 1182707.3.1761_56.peg.
- R-8-Hydroxywarfarin Glucuronate + H2O => R-8-Hydroxywarfarin + D-glucuronate + 2 H+ in the cytosol. R-8-Hydroxywarfarin Glucuronate beta-glucuronidase, encoded by 1182707.3.1761_56.peg.
- H2O + SCH 488128 => Ezetimibe + D-glucuronate in the cytosol. SCH 488128 beta-glucuronidase, encoded by 1182707.3.1761_56.peg.
- H2O + SCH 57871 Glucuronide => D-glucuronate + SCH 57871 in the cytosol. SCH 57871 Glucuronide beta-glucuronidase, encoded by 1182707.3.1761_56.peg.
- 2-Demethylmenaquinol 8 [cytosol] + selenate [periplasm] => 2-Demethylmenaquinone 8 [cytosol] + H2O [periplasm] + selenite [periplasm]. Selenate reductase (2-demethylmenaquinone), periplasmatic, no gene assigned.
- Menaquinol 8 [cytosol] + selenate [periplasm] => H2O [periplasm] + Menaquinone 8 [cytosol] + selenite [periplasm]. Selenate reductase (Menaquinol), periplasmatic, no gene assigned.
- H2O + Nw 1689 Acyl Glucuronide => D-glucuronate + H+ + Nw 1689 (N-Dealkylated Safinamide) in the cytosol. Nw 1689 Acyl Glucuronide beta-glucuronidase, encoded by 1182707.3.1761_56.peg.
- H2O + Sulfathiazole Glucuronide => D-glucuronate + Sulfathiazole in the cytosol. Sulfathiazole Glucuronide beta-glucuronidase, encoded by 1182707.3.1761_56.peg.
- H2O + simvastatin-acyl-glucuronide => D-glucuronate + H+ + simvastatin dihydroxy acid form in the cytosol. simvastatin-acyl-glucuronide beta-glucuronidase, encoded by 1182707.3.1761_56.peg.
- H2O + 2-Sulfamoylacetylphenol Glucuronide => D-glucuronate + H+ + 2-Sulfamoylacetylphenol in the cytosol. 2-Sulfamoylacetylphenol Glucuronide beta-glucuronidase, encoded by 1182707.3.1761_56.peg.
- H2O + SN38 glucuronide => D-glucuronate + H+ + SN-38 in the cytosol. SN38 glucuronide beta-glucuronidase, encoded by 1182707.3.1761_56.peg.
- H2O + Sulfinpyrazone Glucuronide => D-glucuronate + Sulfinpyrazone in the cytosol. Sulfinpyrazone Glucuronide beta-glucuronidase, encoded by 1182707.3.1761_56.peg.
- H2O + Sulfinpyrazone Sulfone Glucuronide => D-glucuronate + Sulfinpyrazone Sulfone in the cytosol. Sulfinpyrazone Sulfone Glucuronide beta-glucuronidase, encoded by 1182707.3.1761_56.peg.
- H2O + Sitagliptin M3 (Ether Glucuronide Conjugate Of A Hydroxylated Derivative) => D-glucuronate + Sitagliptin in the cytosol. Sitagliptin M3 (Ether Glucuronide Conjugate Of A Hydroxylated Derivative) beta-glucuronidase, encoded by 1182707.3.1761_56.peg.
- H2O + H+ + Sitagliptin M4 (N-Carbomyl Glucuronide Conjugate) => CO2 + D-glucuronate + Sitagliptin in the cytosol. Sitagliptin M4 (N-Carbomyl Glucuronide Conjugate) beta-glucuronidase, encoded by 1182707.3.1761_56.peg.
- S-4-Hydroxywarfarin Glucuronate + H2O => S-4-Hydroxywarfarin + D-glucuronate + 2 H+ in the cytosol. S-4-Hydroxywarfarin Glucuronate beta-glucuronidase, encoded by 1182707.3.1761_56.peg.
- S-6-Hydroxywarfarin Glucuronate + H2O => S-6-Hydroxywarfarin + D-glucuronate + 2 H+ in the cytosol. S-6-Hydroxywarfarin Glucuronate beta-glucuronidase, encoded by 1182707.3.1761_56.peg.
- H2O + N-(2-Methyl-3-Chlorophenyl)-Anthranilic Acid => D-glucuronate + H+ + Tolfenamic Acid in the cytosol. N-(2-Methyl-3-Chlorophenyl)-Anthranilic Acid beta-glucuronidase, encoded by 1182707.3.1761_56.peg.
- H2O + Troglitazone Glucuronide => D-glucuronate + Troglitazone in the cytosol. Troglitazone Glucuronide beta-glucuronidase, encoded by 1182707.3.1761_56.peg.
- 2 H+ [periplasm] + NADH [cytosol] + NADP+ [cytosol] => 2 H+ [cytosol] + NAD+ [cytosol] + NADPH [cytosol]. NAD(P) transhydrogenase, periplasmatic (EC 1.6.1.1), no gene assigned.
- H2O + N-(2-Hydroxymethyl-3-Chlorophenyl)-Anthranilic Acid => D-glucuronate + H+ + Tolfenamic Acid 2 in the cytosol. N-(2-Hydroxymethyl-3-Chlorophenyl)-Anthranilic Acid beta-glucuronidase, encoded by 1182707.3.1761_56.peg.
- H2O + N-(2-Hydroxymethyl-3-Chloro-4-Hydroxyphenyl)-Anthranilic Acid => D-glucuronate + H+ + Tolfenamic Acid 2A in the cytosol. N-(2-Hydroxymethyl-3-Chloro-4-Hydroxyphenyl)-Anthranilic Acid beta-glucuronidase, encoded by 1182707.3.1761_56.peg.
- H2O + N-(2-Formyl-3-Chlorophenyl) Anthranilic Acid => D-glucuronate + H+ + Tolfenamic Acid 3 in the cytosol. N-(2-Formyl-3-Chlorophenyl) Anthranilic Acid beta-glucuronidase, encoded by 1182707.3.1761_56.peg.
- H2O + Tolfenamic Acid M4A => D-glucuronate + H+ + Tolfenamic Acid 1A in the cytosol. Tolfenamic Acid M4A beta-glucuronidase, encoded by 1182707.3.1761_56.peg.
- H2O + N-(2-Methyl-3- Chloro-4-Hydroxyphenyl)-Anthranilic Acid => D-glucuronate + H+ + Tolfenamic Acid 1A in the cytosol. N-(2-Methyl-3- Chloro-4-Hydroxyphenyl)-Anthranilic Acid beta-glucuronidase, encoded by 1182707.3.1761_56.peg.
- H2O + Tolfenamic Acid M5A => D-glucuronate + Tolfenamic Acid 1B in the cytosol. Tolfenamic Acid M5A beta-glucuronidase, encoded by 1182707.3.1761_56.peg.
- H2O + Tolfenamic Acid M5B => D-glucuronate + N-(2-Methyl-3-Chloro-5-Hydroxyphenyl)-Anthranilic Acid in the cytosol. Tolfenamic Acid M5B beta-glucuronidase, encoded by 1182707.3.1761_56.peg.
- H2O + N-(2-Methyl-3-Chloro-5-Hydroxyphenyl)-Anthranilic Acid => D-glucuronate + H+ + Tolfenamic Acid 1B in the cytosol. N-(2-Methyl-3-Chloro-5-Hydroxyphenyl)-Anthranilic Acid beta-glucuronidase, encoded by 1182707.3.1761_56.peg.
- H2O + N-(2-Carboxy-3-Chlorophenyl)-Anthranilic Acid => D-glucuronate + H+ + Tolfenamic Acid 4 in the cytosol. N-(2-Carboxy-3-Chlorophenyl)-Anthranilic Acid beta-glucuronidase, encoded by 1182707.3.1761_56.peg.
- H2O + N-(2-Methyl-3-Chloro-4-Metoxyphenyl)-Anthranilic Acid => D-glucuronate + H+ + Tolfenamic Acid 1X in the cytosol. N-(2-Methyl-3-Chloro-4-Metoxyphenyl)-Anthranilic Acid beta-glucuronidase, encoded by 1182707.3.1761_56.peg.
- H2O + Telmisartan Glucuronide => D-glucuronate + H+ + Telmisartan in the cytosol. Telmisartan Glucuronide beta-glucuronidase, encoded by 1182707.3.1761_56.peg.
- H2O + Tolcapone N-Acetyl Amino Glucuronide => D-glucuronate + Tolcapone N-Acetyl Amino Metabolite in the cytosol. Tolcapone N-Acetyl Amino Glucuronide beta-glucuronidase, encoded by 1182707.3.1761_56.peg.
- H2O + Tolcapone Amine Glucuronide => D-glucuronate + Tolcapone Amine Derivative in the cytosol. Tolcapone Amine Glucuronide beta-glucuronidase, encoded by 1182707.3.1761_56.peg.
- H2O + Tolcapone 3-Beta-D-Glucuronide => D-glucuronate + Tolcapone in the cytosol. Tolcapone 3-Beta-D-Glucuronide beta-glucuronidase, encoded by 1182707.3.1761_56.peg.
- H2O + Tempol 1-O-Glucuronide And 4-O-Glucoside => D-glucuronate + H+ + Tempol 4-O-Glucoside in the cytosol. Tempol 1-O-Glucuronide And 4-O-Glucoside beta-glucuronidase, encoded by 1182707.3.1761_56.peg.
- H2O + Tempol 4-O-Glucuronide => D-glucuronate + H+ + Tempol Hydroxylamine in the cytosol. Tempol 4-O-Glucuronide beta-glucuronidase, encoded by 1182707.3.1761_56.peg.
- H2O + thiomethyl-sulphoxide-acetaminophen-glucuronide => D-glucuronate + thiomethyl-sulphoxide-conjugate-acetaminophen in the cytosol. thiomethyl-sulphoxide-acetaminophen-glucuronide beta-glucuronidase, encoded by 1182707.3.1761_56.peg.
- 2 S-Adenosyl-L-homocysteine + Eltrombopag M3 (Glucuronide Conjugate) + 4 H+ + 2 NADH => 2 S-Adenosyl-L-methionine + D-glucuronate + 2 NAD+ + Sb-611855 (Intermediate Of M3) in the cytosol. Eltrombopag M3 (Glucuronide Conjugate) beta-glucuronidase, encoded by 1182707.3.1761_56.peg.
- S-Adenosyl-L-methionine + glucuronide-conjugate of 3-methoxy-acetaminophen + H2O => 3-methoxy-acetaminophen + S-Adenosyl-L-homocysteine + D-glucuronate + H+ in the cytosol. glucuronide-conjugate of 3-methoxy-acetaminophen beta-glucuronidase, encoded by 1182707.3.1761_56.peg.

Genes: 1182707.3.1761_56.peg, 1182707.3.2366_36.peg, 1182707.3.1566_48.peg, 1182707.3.255.peg